ModelinRefCondition_ribflv_c (bgoli/cbmpy-dev): Anaplerotic Reactions
Organism: an organism or community that the file does not name
3 reactions.
The model file names no subsystems; reactions are grouped by the subsystem or pathway that their identifiers have in BiGG, VMH, KEGG or MetaCyc, so a group may be only a fragment of its pathway.

1. phosphoenolpyruvate carboxylase, EC 4.1.1.31
   CO2 + H2O + Phosphoenolpyruvate → H+ + Phosphate + Oxaloacetate  (cytosol)

2. inorganic diphosphatase, EC 3.6.1.1
   H2O + Diphosphate → H+ + 2 Phosphate  (cytosol)

3. malic enzyme (NAD), EC 1.1.1.38, 1.1.1.39
   NADP+ + L-Malate → CO2 + NADPH + Pyruvate  (cytosol)